One subsystem of 1950469.0 (lanl/friendlyNets), a genome-scale metabolic model of Bacteroidales bacterium UBA2930: 4 reactions and 4 genes.
The model file names no subsystems; reactions are grouped by the subsystem or pathway that their identifiers have in BiGG, VMH, KEGG or MetaCyc, so a group may be only a fragment of its pathway.

- L-Lysine <=> L-beta-Lysine in the cytosol. L-Lysine 2,3-aminomutase (EC 5.4.3.2), encoded by MDA3821928.1.
- Acetoacetate + Butyryl-CoA <=> Butyrate + Acetoacetyl-CoA in the cytosol. Butanoyl-CoA:acetoacetate CoA-transferase (EC 2.8.3.9), encoded by MDA3821767.1 or MDA3821766.1.
- H2O + NAD + Saccharopine <=> NADH + L-Glutamate + H+ + 2-Aminoadipate 6-semialdehyde in the cytosol. N6-(L-1,3-Dicarboxypropyl)-L-lysine:NAD+ oxidoreductase (EC 1.5.1.9), encoded by MDA3821561.1.
- 2-Oxo-6-aminocaproate => delta1-Piperideine-2-carboxylate + H2O + H+ in the cytosol. 6-Amino-2-oxohexanoate cyclation, no gene assigned.

Genes: MDA3821928.1, MDA3821767.1, MDA3821766.1, MDA3821561.1

Subsystem: Lysine degradation